Amino acids and related molecules in an organism or community that the file does not name
Subsystem of SRR9220558.asm1 (Gibbons-Lab/2021_microbiome_course_data), a genome-scale metabolic model of an organism or community that the file does not name. It holds 16 reactions and 16 genes.
The model file names no subsystems; reactions are grouped by the subsystem or pathway that their identifiers have in BiGG, VMH, KEGG or MetaCyc, so a group may be only a fragment of its pathway.

1. Tetrahydrodipicolinate acetyltransferase, EC 2.3.1.-, 2.3.1.89
   Acetyl-CoA + H2O + 2,3,4,5-Tetrahydrodipicolinate <-> N Acetyl L 2 amino 6 oxopimelate + Coenzyme A  (cytosol)
   Genes: k141_231_54
   Rhea 13085, 13086; KEGG R04364; MetaNetX MNXR95864

2. Acetyl L L diaminopimelate aminotransferase
   N Acetyl L 2 amino 6 oxopimelate + L-Glutamate -> N6 Acetyl LL 2 6 diaminopimelate + 2-Oxoglutarate  (cytosol)
   Genes: k141_258_20
   MetaNetX MNXR95903

3. N6 acetyl LL 2 6 diaminoheptanedioate amidohydrolase
   N6 Acetyl LL 2 6 diaminopimelate + H2O <-> LL-2,6-Diaminoheptanedioate + Acetate  (cytosol)
   Genes: k141_24_72
   MetaNetX MNXR95477

4. Histidinol phosphate transaminase, EC 2.6.1.9
   L-Glutamate + 3-(Imidazol-4-yl)-2-oxopropyl phosphate <-> 2-Oxoglutarate + L-Histidinol phosphate  (cytosol)
   Genes: k141_141_20
   Rhea 23744, 23745; KEGG R03243; MetaNetX MNXR95852

5. Ornithine transaminase, EC 2.6.1.13
   2-Oxoglutarate + L Ornithine -> L-Glutamate 5-semialdehyde + L-Glutamate  (cytosol)
   Genes: k141_150_62
   Rhea 25160, 25161; KEGG R00667; MetaNetX MNXR102220

6. Gamma glutamyltransferase, EC 3.4.19.13
   Reduced glutathione + H2O <-> Cys Gly + L-Glutamate  (extracellular space)
   Genes: k141_29_107
   Rhea 28807, 28808; KEGG R00494; MetaNetX MNXR100136

7. Imidazole glycerol 3 phosphate synthase, EC 2.4.2.-, 4.1.3.-
   L-Glutamine + 5-[(5-phospho-1-deoxyribulos-1-ylamino)methylideneamino]-1-(5-phosphoribosyl)imidazole-4-carboxamide -> 5-Amino-1-(5-Phospho-D-ribosyl)imidazole-4-carboxamide + D-erythro-1-(Imidazol-4-yl)glycerol 3-phosphate + L-Glutamate + H+  (cytosol)
   Genes: k141_141_24 or (k141_141_22 and k141_141_24)
   Rhea 24793, 24794; KEGG R04558; MetaNetX MNXR100811

8. Imidazoleglycerol phosphate dehydratase, EC 4.2.1.19
   D-erythro-1-(Imidazol-4-yl)glycerol 3-phosphate -> H2O + 3-(Imidazol-4-yl)-2-oxopropyl phosphate  (cytosol)
   Genes: k141_141_21
   Rhea 11040, 11041; KEGG R03457; MetaNetX MNXR100813

9. L methionine S oxide reductase  trdrd, EC 1.8.4.13, 1.8.4.14
   L Methionine S oxide + Reduced thioredoxin -> H2O + L-Methionine + Oxidized thioredoxin  (cytosol)
   Genes: k141_179_50
   KEGG R02025; MetaNetX MNXR101484

10. L methionine R oxide  H2O2
   Hydrogen peroxide + L-Methionine -> H2O + L methionine R oxide  (cytosol)
   Genes: k141_269_166
   MetaNetX MNXR101486

11. L methionine R oxide reductase  trdrd
   L methionine R oxide + Reduced thioredoxin -> H2O + L-Methionine + Oxidized thioredoxin  (cytosol)
   Genes: k141_269_166
   MetaNetX MNXR101485

12. Ornithine carbamoyltransferase, EC 2.1.3.3
   Carbamoyl phosphate + L Ornithine <-> L-Citrulline + H+ + Phosphate  (cytosol)
   Genes: k141_179_20 or k141_179_28
   Rhea 19513, 19514; KEGG R01398; MetaNetX MNXR102137

13. Phosphoribosyl AMP cyclohydrolase, EC 3.5.4.19
   H2O + 1-(5-Phosphoribosyl)-AMP -> 1-(5-Phosphoribosyl)-5-[(5-phosphoribosylamino)methylideneamino]imidazole-4-carboxamide  (cytosol)
   Genes: k141_141_25
   Rhea 20049, 20050; KEGG R04037; MetaNetX MNXR103154

14. O succinylhomoserine lyase  methanethiol, EC 4.2.99.9
   Methanethiol + O-Succinyl-L-homoserine -> H+ + L-Methionine + Succinate  (cytosol)
   Genes: k141_212_108
   MetaNetX MNXR104383

15. Tryptophanase  L cysteine, EC 4.4.1.1, 4.4.1.28, 4.4.1.8
   L-Cysteine + H2O -> Hydrogen sulfide + Ammonium + Pyruvate  (cytosol)
   Genes: k141_212_108
   Rhea 24931, 24932; KEGG R00782; MetaNetX MNXR96994

16. 2 keto 4 methylthiobutyrate transamination
   2-keto-4-methylthiobutyrate + L-Aspartate -> L-Methionine + Oxaloacetate  (cytosol)
   Genes: k141_189_110
   MetaNetX MNXR105129

Genes: k141_24_72, k141_231_54, k141_258_20, k141_29_107, k141_141_20, k141_141_24, k141_141_22, k141_141_21, k141_269_166, k141_179_50, k141_179_20, k141_179_28, k141_150_62, k141_141_25, k141_212_108, k141_189_110